One subsystem of blankName (JBiaggi/GECKO), a genome-scale metabolic model of Yarrowia lipolytica CLIB122: 25 reactions and 9 genes.

reaction | equation | compartment | EC | gene rule | PMID
acetyl-CoA carboxylase | ATP + bicarbonate + acetyl-CoA + 5.19298e-05 prot_Q6C416 + 0.000193762 prot_Q6CC91 => H+_p+1 + ADP + malonyl-CoA + phosphate | cytoplasm | - | YALI0C11407g and YALI0E30591g | -
acetyl-Coa carboxylase | bicarbonate [mitochondrion] + ATP [mitochondrion] + acetyl-CoA [mitochondrion] + 2.31741 prot_Q6CC91 [cytoplasm] => ADP [mitochondrion] + malonyl-CoA [mitochondrion] + H+_p+1 [mitochondrion] + phosphate [mitochondrion] | several | - | YALI0C11407g | -
malonyl-CoA-ACP transacylase | ACP1 [mitochondrion] + malonyl-CoA [mitochondrion] + 0.390526 prot_Q6BZV1 [cytoplasm] + 0.107641 prot_Q6C926 [cytoplasm] + 0.368364 prot_Q6CBE4 [cytoplasm] + 0.311795 prot_Q6CGI2 [cytoplasm] => CoA [mitochondrion] + carboxyacetyl-ACP [mitochondrion] | several | - | YALI0F30679g and YALI0A19096g and YALI0C19624g and YALI0D14850g | -
B-ketoacyl-ACP synthase (acetoacetyl-ACP) | acetyl-ACP [mitochondrion] + H+_p+1 [mitochondrion] + carboxyacetyl-ACP [mitochondrion] + 258.186 prot_Q6BZV1 [cytoplasm] + 71.1643 prot_Q6C926 [cytoplasm] => acetoacetyl-ACP [mitochondrion] + ACP1 [mitochondrion] + CO2 [mitochondrion] | several | - | YALI0F30679g and YALI0D14850g | -
3-oxoacyl-ACP reductase (3-hydroxybutanoyl-ACP) | acetoacetyl-ACP [mitochondrion] + NADPH [mitochondrion] + H+_p+1 [mitochondrion] + 0.538497 prot_Q6BZY3 [cytoplasm] => 3-hydroxybutanoyl-ACP [mitochondrion] + NADP(+) [mitochondrion] | several | - | YALI0F29975g | -
3-hydroxyacyl-thioester dehydratase (trans-but-2-enoyl-ACP) | 3-hydroxybutanoyl-ACP [mitochondrion] + 0.694255 prot_Q6CGI2 [cytoplasm] => trans-but-2-enoyl-ACP [mitochondrion] + H2O [mitochondrion] | several | - | YALI0A19096g | -
3-hydroxyacyl-thioester dehydratase (trans-but-2-enoyl-ACP) (reversible) | trans-but-2-enoyl-ACP [mitochondrion] + H2O [mitochondrion] + 0.694255 prot_Q6CGI2 [cytoplasm] => 3-hydroxybutanoyl-ACP [mitochondrion] | several | - | YALI0A19096g | -
enoyl-ACP reductase (butanoyl-ACP) | trans-but-2-enoyl-ACP [mitochondrion] + NADPH [mitochondrion] + H+_p+1 [mitochondrion] + 0.297302 prot_Q6CBE4 [cytoplasm] => butanoyl-ACP [mitochondrion] + NADP(+) [mitochondrion] | several | - | YALI0C19624g | -
B-ketoacyl-ACP synthase (3-oxo-hexanoyl-ACP) | butanoyl-ACP [mitochondrion] + H+_p+1 [mitochondrion] + carboxyacetyl-ACP [mitochondrion] + 258.186 prot_Q6BZV1 [cytoplasm] + 71.1643 prot_Q6C926 [cytoplasm] => 3-oxo-hexanoyl-ACP [mitochondrion] + ACP1 [mitochondrion] + CO2 [mitochondrion] | several | - | YALI0F30679g and YALI0D14850g | -
3-oxoacyl-ACP reductase (3-hydroxyhexanoyl-ACP) | 3-oxo-hexanoyl-ACP [mitochondrion] + NADPH [mitochondrion] + H+_p+1 [mitochondrion] + 0.538497 prot_Q6BZY3 [cytoplasm] => 3-hydroxyhexanoyl-ACP [mitochondrion] + NADP(+) [mitochondrion] | several | - | YALI0F29975g | -
3-hydroxyacyl-thioester dehydratase (trans-hex-2-enoyl-ACP) | 3-hydroxyhexanoyl-ACP [mitochondrion] + 0.694255 prot_Q6CGI2 [cytoplasm] => trans-hex-2-enoyl-ACP [mitochondrion] + H2O [mitochondrion] | several | - | YALI0A19096g | -
3-hydroxyacyl-thioester dehydratase (trans-hex-2-enoyl-ACP) (reversible) | trans-hex-2-enoyl-ACP [mitochondrion] + H2O [mitochondrion] + 0.694255 prot_Q6CGI2 [cytoplasm] => 3-hydroxyhexanoyl-ACP [mitochondrion] | several | - | YALI0A19096g | -
enoyl-ACP reductase (hexanoyl-ACP) | trans-hex-2-enoyl-ACP [mitochondrion] + NADPH [mitochondrion] + H+_p+1 [mitochondrion] + 0.297302 prot_Q6CBE4 [cytoplasm] => hexanoyl-ACP [mitochondrion] + NADP(+) [mitochondrion] | several | - | YALI0C19624g | -
B-ketoacyl-ACP synthase (3-oxo-octanoyl-ACP) | hexanoyl-ACP [mitochondrion] + H+_p+1 [mitochondrion] + carboxyacetyl-ACP [mitochondrion] + 258.186 prot_Q6BZV1 [cytoplasm] + 71.1643 prot_Q6C926 [cytoplasm] => 3-oxo-octanoyl-ACP [mitochondrion] + ACP1 [mitochondrion] + CO2 [mitochondrion] | several | - | YALI0F30679g and YALI0D14850g | -
3-oxoacyl-ACP reductase (3-hydroxyoctanoyl-ACP) | 3-oxo-octanoyl-ACP [mitochondrion] + NADPH [mitochondrion] + H+_p+1 [mitochondrion] + 0.538497 prot_Q6BZY3 [cytoplasm] => 3-hydroxyoctanoyl-ACP [mitochondrion] + NADP(+) [mitochondrion] | several | - | YALI0F29975g | -
3-hydroxyacyl-thioester dehydratase (trans-oct-2-enoyl-ACP) | 3-hydroxyoctanoyl-ACP [mitochondrion] + 0.694255 prot_Q6CGI2 [cytoplasm] => trans-oct-2-enoyl-ACP [mitochondrion] + H2O [mitochondrion] | several | - | YALI0A19096g | -
3-hydroxyacyl-thioester dehydratase (trans-oct-2-enoyl-ACP) (reversible) | trans-oct-2-enoyl-ACP [mitochondrion] + H2O [mitochondrion] + 0.694255 prot_Q6CGI2 [cytoplasm] => 3-hydroxyoctanoyl-ACP [mitochondrion] | several | - | YALI0A19096g | -
enoyl-ACP reductase (octanoyl-ACP) | trans-oct-2-enoyl-ACP [mitochondrion] + NADPH [mitochondrion] + H+_p+1 [mitochondrion] + 0.297302 prot_Q6CBE4 [cytoplasm] => octanoyl-ACP [mitochondrion] + NADP(+) [mitochondrion] | several | - | YALI0C19624g | -
malonyl-CoA-ACP transacylase | ACP1 [mitochondrion] + malonyl-CoA [mitochondrion] + 0.0751472 prot_Q6BZY3 [cytoplasm] + 0.0922972 prot_Q6C5F2 [cytoplasm] + 0.0400806 prot_Q6C7X2 [cytoplasm] => CoA [mitochondrion] + carboxyacetyl-ACP [mitochondrion] | several | - | YALI0D24629g and YALI0F29975g and YALI0E18590g | -
malonyl-CoA-ACP transacylase (reversible) | CoA [mitochondrion] + carboxyacetyl-ACP [mitochondrion] + 0.177422 prot_Q6BZV1 [cytoplasm] + 0.0489032 prot_Q6C926 [cytoplasm] + 0.167354 prot_Q6CBE4 [cytoplasm] + 0.141653 prot_Q6CGI2 [cytoplasm] => ACP1 [mitochondrion] + malonyl-CoA [mitochondrion] | several | - | YALI0F30679g and YALI0A19096g and YALI0C19624g and YALI0D14850g | -
acetyl-CoA ACP transacylase | ACP1 [mitochondrion] + acetyl-CoA [mitochondrion] + 0.286798 prot_Q6BZV1 [cytoplasm] + 0.0790509 prot_Q6C926 [cytoplasm] + 0.270523 prot_Q6CBE4 [cytoplasm] + 0.228979 prot_Q6CGI2 [cytoplasm] => acetyl-ACP [mitochondrion] + CoA [mitochondrion] | several | - | YALI0F30679g and YALI0A19096g and YALI0C19624g and YALI0D14850g | -
acetyl-CoA ACP transacylase (reversible) | acetyl-ACP [mitochondrion] + CoA [mitochondrion] + 0.177422 prot_Q6BZV1 [cytoplasm] + 0.0489032 prot_Q6C926 [cytoplasm] + 0.167354 prot_Q6CBE4 [cytoplasm] + 0.141653 prot_Q6CGI2 [cytoplasm] => ACP1 [mitochondrion] + acetyl-CoA [mitochondrion] | several | - | YALI0F30679g and YALI0A19096g and YALI0C19624g and YALI0D14850g | -
acetyl-CoA ACP transacylase | ACP1 [mitochondrion] + acetyl-CoA [mitochondrion] + 0.392951 prot_Q6BZY3 [cytoplasm] + 0.48263 prot_Q6C5F2 [cytoplasm] + 0.209585 prot_Q6C7X2 [cytoplasm] => acetyl-ACP [mitochondrion] + CoA [mitochondrion] | several | - | YALI0D24629g and YALI0F29975g and YALI0E18590g | -
acetyl-CoA ACP transacylase (reversible) | acetyl-ACP [mitochondrion] + CoA [mitochondrion] + 0.33431 prot_Q6BZY3 [cytoplasm] + 0.410606 prot_Q6C5F2 [cytoplasm] + 0.178308 prot_Q6C7X2 [cytoplasm] => ACP1 [mitochondrion] + acetyl-CoA [mitochondrion] | several | - | YALI0D24629g and YALI0F29975g and YALI0E18590g | -
malonyl-CoA-ACP transacylase (reversible) | CoA [mitochondrion] + carboxyacetyl-ACP [mitochondrion] + 0.33431 prot_Q6BZY3 [cytoplasm] + 0.410606 prot_Q6C5F2 [cytoplasm] + 0.178308 prot_Q6C7X2 [cytoplasm] => ACP1 [mitochondrion] + malonyl-CoA [mitochondrion] | several | - | YALI0D24629g and YALI0F29975g and YALI0E18590g | -

Subsystem: Fatty acid biosynthesis